sucrose degradation I (sucrose phosphotransferase) in Streptococcus sp. oral taxon 071 str. 73H25AP
Subsystem of Generated by homology with MetaCyc database (JunGeng/Microbiota-D3), a genome-scale metabolic model of Streptococcus sp. oral taxon 071 str. 73H25AP. It holds 3 reactions and 3 genes.

- Hpr-pi-phospho-L-histidines + sucrose -> sucrose 6G-phosphate + -His- in the system. Enzyme IIscr (EC 2.7.1.211), encoded by WP_000386626.1.
- sucrose 6G-phosphate + H2O -> beta-D-fructofuranose + beta-D-glucose 6-phosphate in the system. sucrose hydrolase;sucrase;sucrose-6-phosphate hydrolase, encoded by WP_000455330.1.
- ATP + beta-D-fructofuranose -> ADP + beta-D-fructofuranose 6-phosphate + H+ in the system. fructokinase;ATP:D-fructose 6-phosphotransferase;manno(fructo)kinase (EC 2.7.1.4), encoded by WP_000164291.1.

Genes: WP_000164291.1, WP_000455330.1, WP_000386626.1